Organism: Saccharomyces cerevisiae
Category: Metabolic

Reactions
1. Hydrogen Ion + Glycerone phosphate + NADPH => NADP + Glycerol 3-phosphate
2. (2E)-Hexadecenoyl-CoA + Glycerol 3-phosphate => Coenzyme A + 1-palmitoylglycerol 3-phosphate; catalyst: Glycerol-3-phosphate O-acyltransferase (GPT2, SCT1)
3. Palmityl-CoA + 1-palmitoylglycerol 3-phosphate => Coenzyme A + PA(14:0/14:1(9Z)); catalyst: oleoyl-CoA: lysophosphatidate acyltransferase (LOA1, ALE1, TGL4, SLC1, TGL5)
4. Transport: PA(14:0/14:1(9Z)) [Mitochondrial Outer Membrane] => PA(14:0/14:1(9Z)) [Inner Membrane]; transporter: Ups1/Mdm35p heterodimer (UPS1, MDM35)
5. Transport: PA(14:0/14:1(9Z)) [Endoplasmic Reticulum] => PA(14:0/14:1(9Z)) [Mitochondrial Outer Membrane]; transporter: ERMES COMPLEX (MMM1, MDM12, MDM10, MDM34)
6. PA(14:0/14:1(9Z)) + Cytidine triphosphate + Hydrogen Ion => CDP-DG(14:0/14:1(9Z)) + Pyrophosphate; catalyst: Phosphatidate cytidylyltransferase (CDS1, TAM41); EC 2.7.7.41
7. CDP-DG(14:0/14:1(9Z)) + Glycerol 3-phosphate => Cytidine monophosphate + PGP(16:0/16:0) + Hydrogen Ion; catalyst: CDP-diacylglycerol--glycerol-3-phosphate 3-phosphatidyltransferase (PGS1); EC 2.7.8.5
8. Water + PGP(16:0/16:0) => PG(16:0/16:0) + Phosphate; catalyst: Phosphatidylglycerophosphatase GEP4, mitochondrial (GEP4); EC 3.1.3.27
9. PG(16:0/16:0) + CDP-DG(18:0/18:1(11Z)) => Cytidine monophosphate + Hydrogen Ion + CL(14:0/14:1(9Z)/18:0/18:1(11Z)); catalyst: Cardiolipin synthase (CMP-forming) (CRD1); EC 2.7.8.41
10. CL(14:0/14:1(9Z)/18:0/18:1(11Z)) => CL(14:0/14:1(9Z)/18:0/18:1(11Z)) (the change is not specified)
11. CL(14:0/14:1(9Z)/18:0/18:1(11Z)) => 1-MLCL(0:0/14:0/14:1(9Z)/18:0); catalyst: lipase Cldp1 (CENPK1137D_3078)
12. 1-MLCL(0:0/14:0/14:1(9Z)/18:0) => 2-MLCL(14:0/14:1(9Z)/18:0/0:0)
13. 2-MLCL(14:0/14:1(9Z)/18:0/0:0) => 2-MLCL(14:0/14:1(9Z)/18:0/0:0) (the change is not specified)
14. 2-MLCL(14:0/14:1(9Z)/18:0/0:0) => CL(14:0/14:1(9Z)/18:0/18:1(11Z)); catalyst: transacylase Taz1p (CENPK1137D_1833)

Proteins
Glycerol-3-phosphate O-acyltransferase 2 (GPT2, P36148); Glycerol-3-phosphate O-acyltransferase 1 (SCT1, P32784); acyl-CoA:lyso-phospholipid acyltransferase (ALE1, Q08548); Probable 1-acyl-sn-glycerol-3-phosphate acyltransferase (SLC1, P33333); Lipase 4 (TGL4, P36165); Lysophosphatidic acid:oleoyl-CoA acyltransferase 1 (LOA1, Q06508); Lipase 5 (TGL5, Q12043); CDP-diacylglycerol--glycerol-3-phosphate 3-phosphatidyltransferase (PGS1, P25578); Phosphatidate cytidylyltransferase, mitochondrial (TAM41, P53230); Phosphatidylglycerophosphatase GEP4, mitochondrial (GEP4, P38812); Protein UPS1, mitochondrial (UPS1, Q05776); Mitochondrial distribution and morphology protein 34 (MDM34, P53083); Phosphatidate cytidylyltransferase (CDS1, P38221); Mitochondrial distribution and morphology protein 35 (MDM35, O60200); Maintenance of mitochondrial morphology protein 1 (MMM1, P41800); Mitochondrial distribution and morphology protein 10 (MDM10, P18409); Mitochondrial distribution and morphology protein 12 (MDM12, Q92328); Cardiolipin synthase (CMP-forming) (CRD1, Q07560); lipase Cldp1 (CENPK1137D_3078, N1P9W4); transacylase Taz1p (CENPK1137D_1833, N1NWI7)

Metabolites
(2E)-Hexadecenoyl-CoA; 1-MLCL(0:0/14:0/14:1(9Z)/18:0); 1-palmitoylglycerol 3-phosphate; 2-MLCL(14:0/14:1(9Z)/18:0/0:0); CDP-DG(14:0/14:1(9Z)); CDP-DG(18:0/18:1(11Z)); CL(14:0/14:1(9Z)/18:0/18:1(11Z)); Coenzyme A; Cytidine monophosphate; Cytidine triphosphate; Glycerol 3-phosphate; Glycerone phosphate; Hydrogen Ion; NADP; NADPH; PA(14:0/14:1(9Z)); PG(16:0/16:0); PGP(16:0/16:0); Palmityl-CoA; Phosphate; Pyrophosphate; Water

Description
The biosynthesis of cardiolipin (CL) begins in the endoplasmic reticulum. Glycerone phosphate interacts with an NADPH resulting in the release of NADP and glycerol 3-phosphate. Glycerol 3-phosphate reacts with glycerol-3-phosphate O-acyltransferase resulting in the release of 1-acyl-sn-glycerol 3-phosphate (lysophosphatidic acid or LysoPA). The resulting compound reacts with an acyl-CoA via lysophosphatidate acyltransferase, resulting in the release of a phosphatidic acid (PA or 1,2-diacyl-sn-glycerol 3-phosphate). Phosphatidic acid is transported to the mitochondrial outer membrane. Once in, it gets transported into the mitochondrial inner membrane. The phosphatidic acid reacts with cytidine triphosphate through a phosphatidate cytidyltransferase resulting in the release of a CDP-diacylglycerol (CDP-DG). The resulting compound reacts with a glycerol 3-phosphate through a CDP-diacylglycerol-glycerol-3-phosphate 3-phosphatidyltransferase resulting in the release of cytidine monophosphate and phosphatidylglycerophosphate (PGP). PGP reacts with phosphatidylglycerophosphatase GEP4 resulting in the release of phosphatidylglycerol (PG). PG reacts with a CDP-DG through a cardiolipin synthase resulting in the release of CL and cytidine monophosphate. Cardiolipin remodelling begins with the removal of an acyl chain to form 1-monolysocardiolipin (1-MLCL) via the lipase Cld1p. This is followed by the enzyme Taz1p transferring an acyl chain from a phospholipid (e.g. phosphatidylcholine) to reform cardiolipin.

Pathway: Cardiolipin Biosynthesis CL(14:0/14:1(9Z)/18:0/18:1(11Z)) (SMP0007740, PW008598)